Aminoacyl-tRNA biosynthesis in Clostridium ljungdahlii DSM 13528
Subsystem of Clostridium ljungdahlii DSM 13528 (matthiaskoenig/cy3sbml), a genome-scale metabolic model of Clostridium ljungdahlii DSM 13528. It holds 3 reactions and 3 genes.

1. Isoleucyl-tRNA synthetase, EC 6.1.1.5
   ATP + L-Isoleucine + TRNA(Ile) => AMP + L-Isoleucyl-tRNA(Ile) + Diphosphate  (cytosol)
   Genes: CLJU_RS00920

2. Leucyl-tRNA synthetase, EC 6.1.1.4
   ATP + L-Leucine + TRNA(Leu) => AMP + L-Leucyl-tRNA(Leu) + Diphosphate  (cytosol)
   Genes: CLJU_RS01345

3. Valyl-tRNA synthetase, EC 6.1.1.9
   ATP + TRNA(Val) + L-Valine => AMP + Diphosphate + L-Valyl-tRNA(Val)  (cytosol)
   Genes: CLJU_RS17105